A KEGG organism pathway
Organism: Vibrio sp. B1Z05 (Prokaryotes > Bacteria > other Gammaproteobacteria > Vibrio)
Derived from the reference map by orthology, which does not show that the pathway is active here.
Only part of this genome's gene assignments is listed here.

[Interactions and regulation (reference wiring, genes placed by orthology)]
* Orthophosphate is linked to phoR (relation type not given).
* phoR activates phoB by phosphorylation.
* glnD activates glnB.
* glnG induces expression of glnA.

[Genes]
* frdA (QV280_11650): succinate dehydrogenase flavoprotein subunit [K00244; EC 1.3.5.1]
* frdC (QV280_11660): succinate dehydrogenase subunit C [K00246]
* ccoO (QV280_06400): cytochrome c oxidase cbb3-type subunit II [K00405]
* cydX (QV280_07690): cytochrome bd-I ubiquinol oxidase subunit X [K00424; EC 7.1.1.7]
* cydA (QV280_07700): cytochrome bd ubiquinol oxidase subunit I [K00425; EC 7.1.1.7]
* glnD (QV280_09450): [protein-PII] uridylyltransferase [K00990; EC 2.7.7.59]
* glsB (QV280_10890): glutaminase [K01425; EC 3.5.1.2]
* wecB (QV280_13725): UDP-N-acetylglucosamine 2-epimerase (non-hydrolysing) [K01791; EC 5.1.3.14]
* glnA (QV280_00510): glutamine synthetase [K01915; EC 6.3.1.2]
* csrA (QV280_10535): carbon storage regulator [K03563]
* glnB (QV280_09340): nitrogen regulatory protein P-II 1 [K04751]
* phoR (QV280_02410): two-component system, OmpR family, phosphate regulon sensor histidine kinase PhoR [K07636; EC 2.7.13.3]
* phoB (QV280_02405): two-component system, OmpR family, phosphate regulon response regulator PhoB [K07657]
* ompR (QV280_00665): two-component system, OmpR family, phosphate regulon response regulator OmpR [K07659]
* glnG (QV280_00500): two-component system, NtrC family, nitrogen regulation response regulator GlnG [K07712]
* crp (QV280_00980): CRP/FNR family transcriptional regulator, cyclic AMP receptor protein [K10914]

This pathway is Two-component system - Vibrio sp. B1Z05.
KEGG pathway viq02020
Class: Environmental Information Processing > Signal transduction
